One subsystem of Ochrobactrum_A_rhizosphaerae_MAG_01_testmultiplegenomes (TheMEMOLab/SalmonMicrobialGenomeAtlas_SMGA), a genome-scale metabolic model of an organism or community that the file does not name: 13 reactions and 13 genes.

1. D-Fructose 1-Phosphate D-Glyceraldehyde-3-Phosphate-Lyase, EC 4.1.2.13
   D-Fructose 1-phosphate <-> Dihydroxyacetone phosphate + D-Glyceraldehyde  (cytosol)
   Genes: Ochrobactrum_A_rhizosphaerae_MAG_01__testmultiplegenomes.RAST.CDS.3320

2. L-fuculose 1-phosphate aldolase, EC 4.1.2.17
   L-Fuculose 1-phosphate <-> Dihydroxyacetone phosphate + (S)-lactaldehyde  (cytosol)
   Genes: Ochrobactrum_A_rhizosphaerae_MAG_01__testmultiplegenomes.RAST.CDS.354 or Ochrobactrum_A_rhizosphaerae_MAG_01__testmultiplegenomes.RAST.CDS.538

3. Rhamnulose-1-phosphate aldolase, EC 4.1.2.19
   L-Rhamnulose 1-phosphate <-> Dihydroxyacetone phosphate + (S)-lactaldehyde  (cytosol)
   Genes: Ochrobactrum_A_rhizosphaerae_MAG_01__testmultiplegenomes.RAST.CDS.4029 and Ochrobactrum_A_rhizosphaerae_MAG_01__testmultiplegenomes.RAST.CDS.4029

4. mannose-1-phosphate guanylyltransferase, EC 2.7.7.13
   GTP + H+ + D-Mannose 1-phosphate -> GDP-alpha-D-mannose(2-) + Diphosphate  (cytosol)
   Genes: Ochrobactrum_A_rhizosphaerae_MAG_01__testmultiplegenomes.RAST.CDS.3821

5. Mannose-1-Phosphate Guanylyltransferase (GDP), EC 2.7.7.22
   GDP + H+ + D-Mannose 1-phosphate -> GDP-alpha-D-mannose(2-) + phosphate  (cytosol)
   Genes: Ochrobactrum_A_rhizosphaerae_MAG_01__testmultiplegenomes.RAST.CDS.3821

6. D-mannitol dehydrogenase
   D-Mannitol + NAD+ <-> D-Fructose + H+ + NADH  (cytosol)
   Genes: Ochrobactrum_A_rhizosphaerae_MAG_01__testmultiplegenomes.RAST.CDS.3570

7. Hexokinase (D-Fructose:ATP), EC 2.7.1.1, 2.7.1.4
   ATP + D-Fructose -> ADP + D-Fructose 6-phosphate + H+  (cytosol)
   Genes: Ochrobactrum_A_rhizosphaerae_MAG_01__testmultiplegenomes.RAST.CDS.3714

8. Mannose-6-Phosphate Isomerase, EC 5.3.1.8
   D-Mannose 6-phosphate <-> D-Fructose 6-phosphate  (cytosol)
   Genes: Ochrobactrum_A_rhizosphaerae_MAG_01__testmultiplegenomes.RAST.CDS.3821

9. sorbitol-6-phosphate dehydrogenase, EC 1.1.1.140
   NAD+ + D-Sorbitol 6-phosphate <-> D-Fructose 6-phosphate + H+ + NADH  (cytosol)
   Genes: Ochrobactrum_A_rhizosphaerae_MAG_01__testmultiplegenomes.RAST.CDS.1733

10. xylose isomerase, EC 5.3.1.5
   D-glucose <-> D-Fructose  (cytosol)
   Genes: Ochrobactrum_A_rhizosphaerae_MAG_01__testmultiplegenomes.RAST.CDS.1794

11. Phosphomannomutase, EC 5.4.2.8
   D-Mannose 1-phosphate <-> D-Mannose 6-phosphate  (cytosol)
   Genes: Ochrobactrum_A_rhizosphaerae_MAG_01__testmultiplegenomes.RAST.CDS.3820 or Ochrobactrum_A_rhizosphaerae_MAG_01__testmultiplegenomes.RAST.CDS.284

12. L-rhamnose isomerase, EC 5.3.1.14
   L-Rhamnose <-> L-Rhamnulose  (cytosol)
   Genes: Ochrobactrum_A_rhizosphaerae_MAG_01__testmultiplegenomes.RAST.CDS.4028

13. D-Sorbitol Dehydrogenase (D-Fructose Producing), EC 1.1.1.14, 1.1.1.15
   NAD+ + D-glucitol -> D-Fructose + H+ + NADH  (cytosol)
   Genes: Ochrobactrum_A_rhizosphaerae_MAG_01__testmultiplegenomes.RAST.CDS.2075

Subsystem: Fructose and mannose metabolism